One subsystem of filtered-Reactions.tbl (DriesClose/Validation-PaRMMoSaHN), a genome-scale metabolic model of an organism or community that the file does not name: 6 reactions and 2 genes.

- H2O + NAD + p-Hydroxybenzaldehyde <=> 2 H+ + NADH + 4-Hydroxybenzoate in the cytosol. 4-hydroxybenzaldehyde:NAD+ oxidoreductase (EC 1.2.1.28), no gene assigned.
- H2O + NAD + Benzaldehyde <=> 2 H+ + NADH + Benzoate in the cytosol. Benzaldehyde:NAD+ oxidoreductase (EC 1.2.1.28), encoded by KMAKEL_18435 or KMAKEL_18440.
- H2O + NADP + p-Tolualdehyde <=> 2 H+ + NADPH + Toluate in the cytosol. p-Methylbenzaldehyde:NADP+ oxidoreductase (EC 1.2.1.7), encoded by KMAKEL_18435 or KMAKEL_18440.
- H2O + NADP + o-Tolualdehyde <=> 2 H+ + NADPH + o-Toluate in the cytosol. rxn03934 (EC 1.2.1.7), encoded by KMAKEL_18435 or KMAKEL_18440.
- H2O + NADP + m-Tolualdehyde <=> 2 H+ + NADPH + m-toluate in the cytosol. rxn03935 (EC 1.2.1.7), encoded by KMAKEL_18435 or KMAKEL_18440.
- H2O + NAD + 3-Hydroxybenzaldehyde <=> 2 H+ + NADH + 3-Hydroxybenzoate in the cytosol. 3-hydroxybenzaldehyde:NAD+ oxidoreductase (EC 1.2.1.28), no gene assigned.

Subsystem: 1,3-dimethylbenzene degradation to 3-methylbenzoate